One subsystem of Path2Models BMID000000141867, a genome-scale metabolic model of Bacillus amyloliquefaciens (strain ATCC 23350 / DSM 7 / BCRC 11601 / NBRC 15535 / NRRL B-14393): 5 reactions and 8 genes.
The model assigns no subsystems; reactions are grouped by the KEGG pathway of their KEGG reaction, so a group may be only a fragment of its pathway. Arrows are two-way because the pipeline did not curate directions.

1. 5,10-Methylenetetrahydrofolate:glycine hydroxymethyltransferase, EC 2.1.2.1
   (6R)-5,10-methylenetetrahydrofolate + H2O + glycine <=> L-serine + (6S)-5,6,7,8-tetrahydrofolate  (intracellular)
   Genes: BAMF_2483 or BAMF_3527 or BAMF_2360

2. (5-Glutamyl)-peptide:amino-acid 5-glutamyltransferase, EC 2.3.2.2
   H2O + gamma-Glutamyl-beta-cyanoalanine <=> H(+) + 3-cyano-L-alaninate + L-glutamate  (intracellular)
   Genes: BAMF_1946 or BAMF_3454

3. gamma-Glutamyl-beta-aminopropiononitrile amidohydrolase, EC 2.3.2.2
   H2O + gamma-glutamyl-beta-aminopropiononitrile <=> β-aminopropionitrile + L-glutamate  (intracellular)
   Genes: BAMF_1946 or BAMF_3454

4. L-Asparagine amidohydrolase, EC 3.5.1.1, 3.5.1.38, 3.5.5.4
   NH4(+) + L-aspartate(1-) <=> L-asparagine zwitterion + H2O  (intracellular)
   Genes: BAMF_2255 or BAMF_1164 or BAMF_2837

5. L-aspartate:ammonia ligase (AMP-forming), EC 6.3.1.1, 6.3.5.4
   H(+) + diphosphate(3-) + AMP + L-asparagine zwitterion <=> NH4(+) + ATP + L-aspartate(1-)  (intracellular)
   Genes: BAMF_1164 or BAMF_2255 or BAMF_2837

Genes: BAMF_2255, BAMF_1164, BAMF_2837, BAMF_2483, BAMF_3527, BAMF_2360, BAMF_1946, BAMF_3454

Subsystem: Cyanoamino acid metabolism